PHAs Metabolism in an organism or community that the file does not name
Subsystem of SRR9222152.asm1 (Gibbons-Lab/2021_microbiome_course_data), a genome-scale metabolic model of an organism or community that the file does not name. It holds 65 reactions and 1 gene.
The model file names no subsystems; reactions are grouped by the subsystem or pathway that their identifiers have in BiGG, VMH, KEGG or MetaCyc, so a group may be only a fragment of its pathway.

- (R)-3-Hydroxyoctanoyl-[acyl-carrier protein] + Coenzyme A <-> Acyl carrier protein + (R)-Hydroxyoctanoyl-CoA in the cytosol. 3 Hydroxyacyl ACPCoA Transacylase, no gene assigned.
- (R)-Hydroxyoctanoyl-CoA <-> H2O + Trans-Oct-2-enoyl-CoA in the cytosol. 3 hydroxyacyl Coa dehydratase   3R  3 hydroxyoctanoyl CoA, no gene assigned.
- (R)-Hydroxyoctanoyl-CoA + H2O -> 3 hydroxyoctanoic acid + Coenzyme A + H+ in the cytosol. R hydroxy acyl CoA thioesterase  C80, no gene assigned.
- 3 hydroxyoctanoic acid + ATP + Coenzyme A -> (R)-Hydroxyoctanoyl-CoA + AMP + Diphosphate in the cytosol. R 3 Hydroxyacid Acyl CoA Synthetase  C80, encoded by k141_150_20.
- ATP + (R)-3-Hydroxybutanoate + Coenzyme A -> (R)-3-Hydroxybutyryl-CoA + AMP + Diphosphate in the cytosol. R 3 Hydroxyacid Acyl CoA Synthetase  C40, encoded by k141_150_20.
- 3 oxo 4Z decenoyl CoA + H+ + Nicotinamide adenine dinucleotide phosphate - reduced <-> 3 Hydroxy 4Z decenoyl CoA + Nicotinamide adenine dinucleotide phosphate in the cytosol. 3R  3 Hydroxyacyl CoANADP oxidoreductase, no gene assigned.
- 3 Hydroxy 4Z decenoyl CoA <-> 2 trans 4 cis decadienoyl CoA + H2O in the cytosol. 3 hydroxyacyl Coa dehydratase   R  3 hydroxy  4Z  decenyl CoA, no gene assigned.
- 3 Hydroxy 4Z decenoyl CoA + H2O -> 3 Hydroxy 4Z decenic acid + Coenzyme A + H+ in the cytosol. R hydroxy phenyl acyl CoA thioesterase  C101, no gene assigned.
- 3 Hydroxy 4Z decenic acid + ATP + Coenzyme A -> 3 Hydroxy 4Z decenoyl CoA + AMP + Diphosphate in the cytosol. R 3 Hydroxyacid Acyl CoA Synthetase  C101, encoded by k141_150_20.
- 3 oxo 5Z dodedecenyl CoA + H+ + Nicotinamide adenine dinucleotide phosphate - reduced <-> (R)-Hydroxydodecanoyl-5-en-CoA + Nicotinamide adenine dinucleotide phosphate in the cytosol. R  Hydroxyacyl CoANADP oxidoreductase, no gene assigned.
- (R)-Hydroxydodecanoyl-5-en-CoA <-> Trans cis dodedeca 2 5 dienoyl CoA + H2O in the cytosol. 3 hydroxyacyl Coa dehydratase   3R  3 hydroxy  5Z  dodedecenyl CoA, no gene assigned.
- (R)-Hydroxydodecanoyl-5-en-CoA + H2O -> 3 Hydroxydodecanoic 5 en acid + Coenzyme A + H+ in the cytosol. R hydroxy acyl CoA thioesterase  C121, no gene assigned.
- 3 Hydroxydodecanoic 5 en acid + ATP + Coenzyme A -> (R)-Hydroxydodecanoyl-5-en-CoA + AMP + Diphosphate in the cytosol. R 3 Hydroxyacid Acyl CoA Synthetase  C121, encoded by k141_150_20.
- 3 oxo 7Z tetradecenyl CoA + H+ + Nicotinamide adenine dinucleotide phosphate - reduced <-> (R)-3-hydroxy-cis-myristol-7-eoyl-CoA + Nicotinamide adenine dinucleotide phosphate in the cytosol. R  Hydroxyacyl CoANADP oxidoreductase, no gene assigned.
- (R)-3-hydroxy-cis-myristol-7-eoyl-CoA <-> H2O + Trans cis tetradeca 2 7 dienoyl CoA in the cytosol. 3 hydroxyacyl Coa dehydratase   3R  3 hydroxy  7Z  tetradecenyl CoA, no gene assigned.
- (R)-3-hydroxy-cis-myristol-7-eoyl-CoA + H2O -> 3 hydroxy cis myristol 7 en + Coenzyme A + H+ in the cytosol. R hydroxy acyl CoA thioesterase  C141, no gene assigned.
- 3 hydroxy cis myristol 7 en + ATP + Coenzyme A -> (R)-3-hydroxy-cis-myristol-7-eoyl-CoA + AMP + Diphosphate in the cytosol. R 3 Hydroxyacid Acyl CoA Synthetase  C141, encoded by k141_150_20.
- 3 Oxononanoyl CoA + H+ + Nicotinamide adenine dinucleotide phosphate - reduced <-> 3 Hydroxynonanoyl CoA + Nicotinamide adenine dinucleotide phosphate in the cytosol. 3R  3 Hydroxyacyl CoANADP oxidoreductase, no gene assigned.
- 3 Hydroxynonanoyl CoA <-> H2O + Nona 2 enoyl CoA in the cytosol. 3 hydroxyacyl Coa dehydratase   3R  3 hydroxynonanoyl CoA, no gene assigned.
- 3 Hydroxynonanoyl CoA + H2O -> 3 hydroxynonanoic acid + Coenzyme A + H+ in the cytosol. R hydroxy acyl CoA thioesterase  C90, no gene assigned.
- 3 hydroxynonanoic acid + ATP + Coenzyme A -> 3 Hydroxynonanoyl CoA + AMP + Diphosphate in the cytosol. R 3 Hydroxyacid Acyl CoA Synthetase  C90, encoded by k141_150_20.
- 3 Oxophenyldecanoyl CoA + H+ + Nicotinamide adenine dinucleotide phosphate - reduced <-> 3 Hydroxyphenyldecanoyl CoA + Nicotinamide adenine dinucleotide phosphate in the cytosol. R  Hydroxyacyl CoANADP oxidoreductase, no gene assigned.
- 3 Hydroxyphenyldecanoyl CoA + H2O -> 3 Hydroxy 10 phenyldecanoic acid + Coenzyme A + H+ in the cytosol. R hydroxy phenyl acyl CoA thioesterase  Phenyl C100, no gene assigned.
- 3 Hydroxy 10 phenyldecanoic acid + ATP + Coenzyme A -> 3 Hydroxyphenyldecanoyl CoA + AMP + Diphosphate in the cytosol. R 3 Hydroxyacid Acyl CoA Synthetase  Phenyl C100, encoded by k141_150_20.
- 3 Oxophenylheptanoyl CoA + H+ + Nicotinamide adenine dinucleotide phosphate - reduced <-> 3 Hydroxyphenylheptanoyl CoA + Nicotinamide adenine dinucleotide phosphate in the cytosol. R  Hydroxyacyl CoANADP oxidoreductase, no gene assigned.
- 3 Hydroxyphenylheptanoyl CoA + H2O -> 3 Hydroxy 7 phenylheptanoic acid + Coenzyme A + H+ in the cytosol. R hydroxy phenyl acyl CoA thioesterase  Phenyl C70, no gene assigned.
- 3 Hydroxy 7 phenylheptanoic acid + ATP + Coenzyme A -> 3 Hydroxyphenylheptanoyl CoA + AMP + Diphosphate in the cytosol. R 3 Hydroxyacid Acyl CoA Synthetase  Phenyl C70, encoded by k141_150_20.
- 3 Oxophenyloctanoyl CoA + H+ + Nicotinamide adenine dinucleotide phosphate - reduced <-> 3 Hydroxyphenyloctanoyl CoA + Nicotinamide adenine dinucleotide phosphate in the cytosol. R  Hydroxyacyl CoANADP oxidoreductase, no gene assigned.
- 3 Hydroxyphenyloctanoyl CoA + H2O -> 3 Hydroxy 8 phenyloctanoic acid + Coenzyme A + H+ in the cytosol. R hydroxy phenyl acyl CoA thioesterase  Phenyl C80, no gene assigned.
- 3 Hydroxy 8 phenyloctanoic acid + ATP + Coenzyme A -> 3 Hydroxyphenyloctanoyl CoA + AMP + Diphosphate in the cytosol. R 3 Hydroxyacid Acyl CoA Synthetase  Phenyl C80, encoded by k141_150_20.
- 3 Oxophenylnonanoyl CoA + H+ + Nicotinamide adenine dinucleotide phosphate - reduced <-> 3 Hydroxyphenylnonanoyl CoA + Nicotinamide adenine dinucleotide phosphate in the cytosol. R  Hydroxyacyl CoANADP oxidoreductase, no gene assigned.
- 3 Hydroxyphenylnonanoyl CoA + H2O -> 3 Hydroxy 9 phenylnonanoic acid + Coenzyme A + H+ in the cytosol. R hydroxy phenyl acyl CoA thioesterase  Phenyl C90, no gene assigned.
- 3 Hydroxy 9 phenylnonanoic acid + ATP + Coenzyme A -> 3 Hydroxyphenylnonanoyl CoA + AMP + Diphosphate in the cytosol. R 3 Hydroxyacid Acyl CoA Synthetase  Phenyl C90, encoded by k141_150_20.
- 3 Oxo 6 acetylthiohexanoyl CoA + H+ + Nicotinamide adenine dinucleotide phosphate - reduced <-> 3 Hydroxy 6 acetylthiohexanoyl CoA + Nicotinamide adenine dinucleotide phosphate in the cytosol. R  Hydroxyacyl CoANADP oxidoreductase, no gene assigned.
- 3 Hydroxy 6 acetylthiohexanoyl CoA <-> 6 acetylthiohex 2 enoyl CoA + H2O in the cytosol. 3 hydroxyacyl Coa dehydratase   3R  3 hydroxy 6 acetylthiohexanoyl CoA, no gene assigned.
- 3 Hydroxy 6 acetylthiohexanoyl CoA + H2O -> 3 Hydroxy 6acetylthiohexanoic acid + Coenzyme A + H+ in the cytosol. R hydroxy acetylthio acyl CoA thioesterase  Acetylthio C60, no gene assigned.
- 3 Hydroxy 6acetylthiohexanoic acid + ATP + Coenzyme A -> 3 Hydroxy 6 acetylthiohexanoyl CoA + AMP + Diphosphate in the cytosol. R 3 Hydroxyacid Acyl CoA Synthetase  Acetylthio C60, encoded by k141_150_20.
- 3 hydroxydecanoic acid + ATP + Coenzyme A -> (R)-Hydroxydecanoyl-CoA + AMP + Diphosphate in the cytosol. R 3 Hydroxyacid Acyl CoA Synthetase  C100, encoded by k141_150_20.
- (R)-Hydroxydecanoyl-CoA + H2O -> 3 hydroxydecanoic acid + Coenzyme A + H+ in the cytosol. R hydroxy acyl CoA thioesterase  C100, no gene assigned.
- 3 Hydroxydodecanoic acid + ATP + Coenzyme A -> (R)-3-Hydroxydodecanoyl-CoA + AMP + Diphosphate in the cytosol. R 3 Hydroxyacid Acyl CoA Synthetase  C120, encoded by k141_150_20.
- (R)-3-Hydroxydodecanoyl-CoA + H2O -> 3 Hydroxydodecanoic acid + Coenzyme A + H+ in the cytosol. R hydroxy acyl CoA thioesterase  C120, no gene assigned.
- 3 Hydroxydodecanoic 6 en acid + ATP + Coenzyme A -> 3 hydroxy 6Z dodedecenyl CoA + AMP + Diphosphate in the cytosol. R 3 Hydroxyacid Acyl CoA Synthetase  C121d6, encoded by k141_150_20.
- 3 hydroxy 6Z dodedecenyl CoA + H2O -> 3 Hydroxydodecanoic 6 en acid + Coenzyme A + H+ in the cytosol. R hydroxy acyl CoA thioesterase  C121d6, no gene assigned.
- 3 Hydroxytetradecanoic acid + ATP + Coenzyme A -> (R)-3-hydroxytetradecanoyl-coa + AMP + Diphosphate in the cytosol. R 3 Hydroxyacid Acyl CoA Synthetase  C140, encoded by k141_150_20.
- (R)-3-hydroxytetradecanoyl-coa + H2O -> 3 Hydroxytetradecanoic acid + Coenzyme A + H+ in the cytosol. R hydroxy acyl CoA thioesterase  C140, no gene assigned.
- 3 hydroxy 5Z tetradecenic acid + ATP + Coenzyme A -> 3 hydroxy 5Z tetradecenyl CoA + AMP + Diphosphate in the cytosol. R 3 Hydroxyacid Acyl CoA Synthetase  C141, encoded by k141_150_20.
- 3 hydroxy 5Z tetradecenyl CoA + H2O -> 3 hydroxy 5Z tetradecenic acid + Coenzyme A + H+ in the cytosol. R hydroxy acyl CoA thioesterase  C141, no gene assigned.
- 3 hydroxy 5Z 8Z tetradecedienic acid + ATP + Coenzyme A -> 3 hydroxy 5Z 8Z tetradecedienyl CoA + AMP + Diphosphate in the cytosol. R 3 Hydroxyacid Acyl CoA Synthetase  C142, encoded by k141_150_20.
- 3 hydroxy 5Z 8Z tetradecedienyl CoA + H2O -> 3 hydroxy 5Z 8Z tetradecedienic acid + Coenzyme A + H+ in the cytosol. R hydroxy acyl CoA thioesterase  C142, no gene assigned.
- 3 Hydroxyhexadecanoic acid + ATP + Coenzyme A -> 3 Hydroxyhexadecanoyl CoA + AMP + Diphosphate in the cytosol. R 3 Hydroxyacid Acyl CoA Synthetase  C160, encoded by k141_150_20.
- 3 Hydroxyhexadecanoyl CoA + H2O -> 3 Hydroxyhexadecanoic acid + Coenzyme A + H+ in the cytosol. R hydroxy acyl CoA thioesterase  C160, no gene assigned.
- 3 Hydroxypentanoic acid + ATP + Coenzyme A -> 3 Hydroxpypentoyl CoA + AMP + Diphosphate in the cytosol. R 3 Hydroxyacid Acyl CoA Synthetase  C50, encoded by k141_150_20.
- 3 Hydroxpypentoyl CoA + H2O -> 3 Hydroxypentanoic acid + Coenzyme A + H+ in the cytosol. R hydroxy acyl CoA thioesterase  C50, no gene assigned.
- 3 hydroxyhexanoic acid + ATP + Coenzyme A -> (R)-Hydroxyhexanoyl-CoA + AMP + Diphosphate in the cytosol. R 3 Hydroxyacid Acyl CoA Synthetase  C60, encoded by k141_150_20.
- (R)-Hydroxyhexanoyl-CoA + H2O -> 3 hydroxyhexanoic acid + Coenzyme A + H+ in the cytosol. R hydroxy acyl CoA thioesterase  C60, no gene assigned.
- 3 hydroxyheptanoic acid + ATP + Coenzyme A -> 3 Hydroxyheptanoyl CoA + AMP + Diphosphate in the cytosol. R 3 Hydroxyacid Acyl CoA Synthetase  C70, encoded by k141_150_20.
- 3 Hydroxyheptanoyl CoA + H2O -> 3 hydroxyheptanoic acid + Coenzyme A + H+ in the cytosol. R hydroxy acyl CoA thioesterase  C70, no gene assigned.
- 3 Hydroxyphenylbutanoic acid + ATP + Coenzyme A -> 3 Hydroxyphenylbutanoyl CoA + AMP + Diphosphate in the cytosol. R 3 Hydroxyacid Acyl CoA Synthetase  Phenyl C40, encoded by k141_150_20.
- 3 Hydroxyphenylbutanoyl CoA + H2O -> 3 Hydroxyphenylbutanoic acid + Coenzyme A + H+ in the cytosol. R hydroxy phenyl acyl CoA thioesterase  Phenyl C40, no gene assigned.
- 3 Hydroxy 5 phenylpentanoic acic + ATP + Coenzyme A -> 3 Hydroxyphenylpentanoyl CoA + AMP + Diphosphate in the cytosol. R 3 Hydroxyacid Acyl CoA Synthetase  Phenyl C50, encoded by k141_150_20.
- 3 Hydroxyphenylpentanoyl CoA + H2O -> 3 Hydroxy 5 phenylpentanoic acic + Coenzyme A + H+ in the cytosol. R hydroxy phenyl acyl CoA thioesterase  Phenyl C50, no gene assigned.
- 3 Hydroxy 6 phenylhexanoic acid + ATP + Coenzyme A -> 3 Hydroxyphenylhexanoyl CoA + AMP + Diphosphate in the cytosol. R 3 Hydroxyacid Acyl CoA Synthetase  Phenyl C60, encoded by k141_150_20.
- 3 Hydroxyphenylhexanoyl CoA + H2O -> 3 Hydroxy 6 phenylhexanoic acid + Coenzyme A + H+ in the cytosol. R hydroxy phenyl acyl CoA thioesterase  Phenyl C60, no gene assigned.
- 3 Hydroxy 4 acetylthiobutanoic acid + ATP + Coenzyme A -> 3 Hydroxy 4 acetylthiobutanyl CoA + AMP + Diphosphate in the cytosol. R 3 Hydroxyacid Acyl CoA Synthetase  Acetylthio C40, encoded by k141_150_20.
- 3 Hydroxy 4 acetylthiobutanyl CoA + H2O -> 3 Hydroxy 4 acetylthiobutanoic acid + Coenzyme A + H+ in the cytosol. R hydroxy acetylthio acyl CoA thioesterase  Acetylthio C40, no gene assigned.